One subsystem of Gut microbiome atlas model msp_0396, a genome-scale metabolic model of Adlercreutzia equolifaciens (metagenomic species pangenome msp_0396): 3 reactions.
The model file names no subsystems; reactions are grouped by the subsystem or pathway that their identifiers have in BiGG, VMH, KEGG or MetaCyc, so a group may be only a fragment of its pathway.

reaction | equation | compartment | EC | gene rule | PMID
rxn07679 | H2O + trans-2-Enoyl-OPC8-CoA -> 3-Hydroxy-OPC8-CoA | cytosol | 4.2.1.17, 4.2.1.74 | - | -
rxn07683 | H2O + trans-2-Enoyl-OPC6-CoA -> 3-Hydroxy-OPC6-CoA | cytosol | 4.2.1.17, 4.2.1.74 | - | -
rxn07687 | H2O + trans-2-Enoyl-OPC4-CoA -> 3-Hydroxy-OPC4-CoA | cytosol | 4.2.1.17, 4.2.1.74 | - | -

Subsystem: alpha-Linolenic acid metabolism